Caffeine metabolism in Mycobacterium intracellulare (strain ATCC 13950 / DSM 43223 / JCM 6384 / NCTC 13025 / 3600)
Subsystem of Path2Models BMID000000142432, a genome-scale metabolic model of Mycobacterium intracellulare (strain ATCC 13950 / DSM 43223 / JCM 6384 / NCTC 13025 / 3600). It holds 1 reaction and 1 gene.
The model assigns no subsystems; reactions are grouped by the KEGG pathway of their KEGG reaction, so a group may be only a fragment of its pathway. Arrows are two-way because the pipeline did not curate directions.

reaction | equation | compartment | EC | gene rule | PMID
R07940 | 1,7-dimethylxanthine ⇌ 5-acetamido-6-formamido-3-methyluracil | intracellular | 2.3.1.5 | OCU_RS27490 [OCU_05080] | -